Glycine, serine, alanine, and threonine metabolism in Mycobacterium abscessus 5S 0421
Subsystem of AGORA2 Mycobacterium abscessus 5S 0421, a genome-scale metabolic model of Mycobacterium abscessus 5S 0421, version 2.01. It holds 18 reactions and 28 genes.
Reactions are grouped by the subsystem they have in other AGORA2 strains.

reaction | equation | compartment | EC | gene rule | PMID
Aminoacetone:Oxygen Oxidoreductase (Deaminating) (Flavin-Containing) | ammonioacetone + H2O + O2 → Hydrogen peroxide + methylglyoxal + Ammonium | cytoplasm | 1.4.3.21, 1.4.3.4, 1.4.3.6 | HK04_RS06965 | -
aspartate kinase, irreversible | L-aspartate + ATP → 4-Phospho-L-aspartate + ADP | cytoplasm | - | 1001729.3.4779.peg | -
aspartate-semialdehyde dehydrogenase | L-Aspartate 4-semialdehyde + NADP+ + phosphate ⇌ 4-Phospho-L-aspartate + H+ + NADPH | cytoplasm | 1.2.1.11 | 1001729.3.4780_2.peg | -
Choline sulfate sulfohydrolase | Choline sulfate + H2O → Choline + H+ + sulfate | cytoplasm | 3.1.6.6 | HK04_RS05825 | -
choline dehydrogenase | Choline + NAD+ → betaine aldehyde + H+ + NADH | cytoplasm | 1.1.1.-, 1.1.1.1 | HK04_RS09125 or HK04_RS02685 or HK04_RS02400 | -
homoserine dehydrogenase (NADH) | L-homoserine + NAD+ ⇌ L-Aspartate 4-semialdehyde + H+ + NADH | cytoplasm | 1.1.1.3 | 1001729.3.651.peg | -
homoserine dehydrogenase (NADPH) | L-homoserine + NADP+ ⇌ L-Aspartate 4-semialdehyde + H+ + NADPH | cytoplasm | 1.1.1.3 | 1001729.3.651.peg | -
homoserine kinase | ATP + L-homoserine → ADP + H+ + O-phosphonato-L-homoserine(2-) | cytoplasm | 2.7.1.39 | 1001729.3.653_6.peg or 1001729.3.90_6.peg | -
Threonine Synthase | H2O + O-phosphonato-L-homoserine(2-) → phosphate + L-threonine | cytoplasm | 4.2.3.1 | 1001729.3.652.peg | -
L-Threonine Deaminase | L-threonine → 2-Oxobutanoate + Ammonium | cytoplasm | 4.3.1.19 | 1001729.3.1822_1.peg or 1001729.3.424_1.peg | -
3-Phospho-D-glycerateNAD+ 2-oxidoreductase | 3-Phospho-D-glycerate + NAD+ ⇌ 3-phosphonatooxypyruvate(3-) + H+ + NADH | cytoplasm | 1.1.1.95 | 1001729.3.2739.peg or 1001729.3.3941.peg or 1001729.3.3980.peg | -
Phosphoserine Transaminase | 3-phosphonatooxypyruvate(3-) + L-glutamate → 2-Oxoglutarate + O-Phospho-L-serine | cytoplasm | 2.6.1.52 | 1001729.3.67_2.peg | -
Phosphoserine Phosphatase (L-Serine) | H2O + O-Phospho-L-serine → phosphate + L-serine | cytoplasm | 3.1.3.3 | 1001729.3.1538_4.peg or 1001729.3.2819_4.peg or 1001729.3.3586_4.peg or 1001729.3.4870_4.peg | -
Glycine Hydroxymethyltransferase, Reversible | L-serine + 5,6,7,8-Tetrahydrofolate ⇌ Glycine + H2O + 5,10-Methylenetetrahydrofolate | cytoplasm | 2.1.2.1 | 1001729.3.461.peg | -
glycine-cleavage complex | Glycine + H+ + Lipoylprotein → S-Aminomethyldihydrolipoylprotein + CO2 | cytoplasm | 1.4.4.2 | HK04_RS18130 | -
glycine cleavage complex | S-Aminomethyldihydrolipoylprotein + 5,6,7,8-Tetrahydrofolate → Dihydrolipolprotein + 5,10-Methylenetetrahydrofolate + Ammonium | cytoplasm | 2.1.2.10 | HK04_RS18155 and HK04_RS20035 | -
glycine-cleavage complex | Dihydrolipolprotein + NAD+ → H+ + Lipoylprotein + NADH | cytoplasm | 1.8.1.4 | HK04_RS07330 or HK04_RS09965 or (HK04_RS18155 and HK04_RS18130) or (unknown gene and HK04_RS18155 and unknown gene) | -
sarcosine oxidase | H2O + O2 + Sarcosine → formaldehyde + Glycine + Hydrogen peroxide | cytoplasm | 1.5.3.1 | HK04_RS04620 and unknown gene | -

Genes: HK04_RS06965, 1001729.3.4780_2.peg, 1001729.3.4779.peg, HK04_RS09125, HK04_RS02685, HK04_RS02400, HK04_RS05825, HK04_RS18130, HK04_RS18155, HK04_RS20035, HK04_RS07330, HK04_RS09965, 1001729.3.461.peg, 1001729.3.651.peg, 1001729.3.653_6.peg, 1001729.3.90_6.peg, 1001729.3.2739.peg, 1001729.3.3941.peg, 1001729.3.3980.peg, 1001729.3.67_2.peg, 1001729.3.1538_4.peg, 1001729.3.2819_4.peg, 1001729.3.3586_4.peg, 1001729.3.4870_4.peg, HK04_RS04620, 1001729.3.1822_1.peg, 1001729.3.424_1.peg, 1001729.3.652.peg